One subsystem of Nostoc-punctiforme (paromita98/RECONSTRUCTION-OF-GENOME-SCALE-METABOLIC-MODEL), a genome-scale metabolic model of Nostoc punctiforme: 100 reactions and 3 genes.

1. Succinyl-CoA:acetyl-CoA C-acyltransferase, EC 2.3.1.16
   CoA + 3-Oxoadipyl-CoA => Acetyl-CoA + Succinyl-CoA  (cytosol)
   KEGG R00829; MetaNetX MNXR94967

2. Acetyl-CoA:acetyl-CoA C-acetyltransferase, EC 2.3.1.16, 2.3.1.9
   2 Acetyl-CoA <=> CoA + Acetoacetyl-CoA  (cytosol)
   KEGG R00238; MetaNetX MNXR95194

3. (S)-3-Hydroxybutanoyl-CoA:NAD+ oxidoreductase, EC 1.1.1.35
   NAD + (S)-3-Hydroxybutyryl-CoA <=> H+ + NADH + Acetoacetyl-CoA  (cytosol)
   Genes: NC_010628_1_4313348_4312551
   KEGG R01975; MetaNetX MNXR100541

4. acetyl-CoA:propanoyl-CoA 2-C-acetyltransferase, EC 2.3.1.16
   Acetyl-CoA + Propionyl-CoA <=> CoA + 2-Methylacetoacetyl-CoA  (cytosol)
   KEGG R00927; MetaNetX MNXR95195

5. butanoyl-CoA:acetyl-CoA C-butanoyltransferase, EC 2.3.1.16
   Acetyl-CoA + Butyryl-CoA <=> CoA + 3-Oxohexanoyl-CoA  (cytosol)
   KEGG R01177; MetaNetX MNXR95196

6. (S)-Hydroxyhexanoyl-CoA:NAD+ oxidoreductase, EC 1.1.1.35
   NAD + (S)-Hydroxyhexanoyl-CoA <=> H+ + NADH + 3-Oxohexanoyl-CoA  (cytosol)
   Genes: NC_010628_1_4313348_4312551
   KEGG R04748; MetaNetX MNXR100543

7. Octanoyl-CoA:acetyl-CoA C-acyltransferase, EC 2.3.1.16
   Acetyl-CoA + Octanoyl-CoA <=> CoA + 3-Oxodecanoyl-CoA  (cytosol)
   KEGG R03778; MetaNetX MNXR95198

8. (S)-Hydroxydecanoyl-CoA:NAD+ oxidoreductase, EC 1.1.1.35
   NAD + (S)-Hydroxydecanoyl-CoA <=> H+ + NADH + 3-Oxodecanoyl-CoA  (cytosol)
   Genes: NC_010628_1_4313348_4312551
   KEGG R04743; MetaNetX MNXR100545

9. myristoyl-CoA:acetylCoA C-myristoyltransferase, EC 2.3.1.16
   Acetyl-CoA + Myristoyl-CoA <=> CoA + 3-Oxopalmitoyl-CoA  (cytosol)
   KEGG R03991; MetaNetX MNXR95203

10. (S)-3-Hydroxyhexadecanoyl-CoA:NAD+ oxidoreductase, EC 1.1.1.35
   NAD + (S)-3-Hydroxyhexadecanoyl-CoA <=> H+ + NADH + 3-Oxopalmitoyl-CoA  (cytosol)
   Genes: NC_010628_1_4313348_4312551
   KEGG R04737; MetaNetX MNXR100548

11. Decanoyl-CoA:acetyl-CoA C-acyltransferase, EC 2.3.1.16
   Acetyl-CoA + Decanoyl-CoA <=> CoA + 3-Oxododecanoyl-CoA  (cytosol)
   KEGG R04742; MetaNetX MNXR95200

12. (S)-3-Hydroxydodecanoyl-CoA:NAD+ oxidoreductase, EC 1.1.1.35
   NAD + (S)-3-Hydroxydodecanoyl-CoA <=> H+ + NADH + 3-Oxododecanoyl-CoA  (cytosol)
   Genes: NC_010628_1_4313348_4312551
   KEGG R04741; MetaNetX MNXR100546

13. Hexanoyl-CoA:acetyl-CoA C-acyltransferase, EC 2.3.1.16
   Acetyl-CoA + Hexanoyl-CoA <=> CoA + 3-Oxooctanoyl-CoA  (cytosol)
   KEGG R04747; MetaNetX MNXR109092

14. (S)-Hydroxyoctanoyl-CoA:NAD+ oxidoreductase, EC 1.1.1.35
   NAD + (S)-Hydroxyoctanoyl-CoA <=> H+ + NADH + 3-Oxooctanoyl-CoA  (cytosol)
   Genes: NC_010628_1_4313348_4312551
   KEGG R04745; MetaNetX MNXR100544

15. rxn03796, EC 2.3.1.16
   CoA + Benzoyl acetyl-CoA <=> H+ + Acetyl-CoA + Benzoyl-CoA  (cytosol)
   KEGG R05506; MetaNetX MNXR109642

16. Acyl-CoA:acetyl-CoA C-acyltransferase, EC 2.3.1.16
   Acetyl-CoA + Acyl-CoA <=> CoA + 3-Oxoacyl-CoA  (cytosol)
   KEGG R00391; MetaNetX MNXR100928

17. (3S)-3-Hydroxyacyl-CoA:NAD+ oxidoreductase, EC 1.1.1.35
   NAD + (S)-3-Hydroxyacyl-CoA <=> H+ + NADH + 3-Oxoacyl-CoA  (cytosol)
   Genes: NC_010628_1_4313348_4312551
   KEGG R01778; MetaNetX MNXR100551

18. Lauroyl-CoA:acetyl-CoA C-acyltransferase, EC 2.3.1.16
   Acetyl-CoA + Lauroyl-CoA <=> CoA + 3-Oxotetradecanoyl-CoA  (cytosol)
   KEGG R03858; MetaNetX MNXR95201

19. (S)-3-Hydroxytetradecanoyl-CoA:NAD+ oxidoreductase, EC 1.1.1.35
   H+ + NADH + 3-Oxotetradecanoyl-CoA => NAD + (S)-3-Hydroxytetradecanoyl-CoA  (cytosol)
   Genes: NC_010628_1_4313348_4312551
   KEGG R04739; MetaNetX MNXR100547

20. (S)-3-Hydroxytetradecanoyl-CoA hydro-lyase, EC 4.2.1.17
   (S)-3-Hydroxytetradecanoyl-CoA <=> H2O + (2E)-Tetradecenoyl-CoA  (cytosol)
   KEGG R04740; MetaNetX MNXR97891

21. rxn07681, EC 2.3.1.16
   Acetyl-CoA + OPC6-CoA <=> CoA + 3-Oxo-OPC8-CoA  (cytosol)
   KEGG R07891; MetaNetX MNXR111474

22. rxn07680, EC 1.1.1.35
   NAD + 3-Hydroxy-OPC8-CoA <=> H+ + NADH + 3-Oxo-OPC8-CoA  (cytosol)
   Genes: NC_010628_1_4313348_4312551
   KEGG R07890; MetaNetX MNXR111473

23. rxn07685, EC 2.3.1.16
   Acetyl-CoA + OPC4-CoA <=> CoA + 3-Oxo-OPC6-CoA  (cytosol)
   KEGG R07895; MetaNetX MNXR111478

24. rxn07684, EC 1.1.1.35
   NAD + 3-Hydroxy-OPC6-CoA <=> H+ + NADH + 3-Oxo-OPC6-CoA  (cytosol)
   Genes: NC_010628_1_4313348_4312551
   KEGG R07894; MetaNetX MNXR111477

25. rxn07689, EC 2.3.1.16
   Acetyl-CoA + (+)-7-Isojasmonic acid CoA <=> CoA + 3-Oxo-OPC4-CoA  (cytosol)
   KEGG R07899; MetaNetX MNXR111482

26. rxn07688, EC 1.1.1.35
   NAD + 3-Hydroxy-OPC4-CoA <=> H+ + NADH + 3-Oxo-OPC4-CoA  (cytosol)
   Genes: NC_010628_1_4313348_4312551
   KEGG R07898; MetaNetX MNXR111481

27. rxn07727, EC 2.3.1.16
   Acetyl-CoA + (4Z,7Z,10Z,13Z,16Z,19Z)-Docosahexaenoyl-CoA <=> CoA + (6Z,9Z,12Z,15Z,18Z,21Z)-3-Oxotetracosahexa-6,9,12,15,18,21-enoyl-CoA  (cytosol)
   KEGG R07937; MetaNetX MNXR111520

28. rxn07726, EC 1.1.1.35, 1.1.1.211
   NAD + (6Z,9Z,12Z,15Z,18Z,21Z)-3-Hydroxytetracosahexa-6,9,12,15,18,21- enoyl-CoA <=> H+ + NADH + (6Z,9Z,12Z,15Z,18Z,21Z)-3-Oxotetracosahexa-6,9,12,15,18,21-enoyl-CoA  (cytosol)
   Genes: NC_010628_1_4313345_4312551
   KEGG R07936; MetaNetX MNXR111519

29. rxn07743, EC 2.3.1.16
   Acetyl-CoA + (4Z,7Z,10Z,13Z,16Z)-Docosapentaenoyl-CoA <=> CoA + (6Z,9Z,12Z,15Z,18Z)-3-Oxotetracosapenta-6,9,12,15,18-enoyl-CoA  (cytosol)
   KEGG R07953; MetaNetX MNXR111536

30. rxn07742, EC 1.1.1.35, 1.1.1.211
   NAD + (6Z,9Z,12Z,15Z,18Z)-3-Hydroxytetracosapenta-6,9,12,15,18-enoyl-CoA <=> H+ + NADH + (6Z,9Z,12Z,15Z,18Z)-3-Oxotetracosapenta-6,9,12,15,18-enoyl-CoA  (cytosol)
   Genes: NC_010628_1_4313345_4312551
   KEGG R07952; MetaNetX MNXR111535

31. 7-methyl-3-oxo-6-octenoyl-CoA:acetyl-CoA C-acyltransferase, EC 2.3.1.16
   CoA + 7-Methyl-3-oxo-6-octenoyl-CoA <=> Acetyl-CoA + 5-Methylhex-4-enoyl-CoA  (cytosol)
   KEGG R08091; MetaNetX MNXR111670

32. 3-methylcrotonyl-CoA:acetyl-CoA C-acyltransferase, EC 2.3.1.16
   CoA + 5-Methyl-3-oxo-4-hexenoyl-CoA <=> H+ + Acetyl-CoA + Dimethylacryloyl-CoA  (cytosol)
   KEGG R08095; MetaNetX MNXR111674

33. 3-Hydroxyisopentyl-CoA hydro-lyase, EC 4.2.1.17
   3-Hydroxyisovaleryl-CoA <=> H2O + H+ + Dimethylacryloyl-CoA  (cytosol)
   KEGG R04137; MetaNetX MNXR97882

34. Butanoyl-CoA:oxygen 2-oxidoreductase, EC 1.3.8.1
   Crotonyl-CoA + FADH2 => H+ + FAD + Butyryl-CoA  (cytosol)
   KEGG R01175; MetaNetX MNXR95302

35. Butanoate:CoA ligase (AMP-forming), EC 6.2.1.3
   ATP + CoA + Butyrate => PPi + H+ + AMP + Butyryl-CoA  (cytosol)
   Genes: NC_010628_1_2510864_2509407
   KEGG R01176; MetaNetX MNXR106852

36. Palmitate:CoA ligase (AMP-forming), EC 6.2.1.3
   ATP + CoA + Palmitate => PPi + H+ + AMP + Palmitoyl-CoA  (cytosol)
   Genes: NC_010628_1_2510864_2509407
   KEGG R01280; MetaNetX MNXR99153

37. 2-Methylpropanoyl-CoA:oxygen 2,3-oxidoreductase, EC 1.3.8.1
   O2 + 2 Isobutyryl-CoA => 2 H2O + 2 Methacrylyl-CoA  (cytosol)

38. (S)-3-Hydroxyisobutyryl-CoA hydro-lyase, EC 4.2.1.17
   H2O + Methacrylyl-CoA <=> (S)-3-Hydroxyisobutyryl-CoA  (cytosol)
   MetaNetX MNXR97885

39. Enoyl-CoA hydratase, EC 4.2.1.17
   H2O + H+ + Methacrylyl-CoA <=> 3-Hydroxyisobutyryl-CoA  (cytosol)

40. 3-Hydroxypropionyl-CoA hydro-lyase, EC 4.2.1.116
   3-Hydroxypropanoyl-CoA <=> H2O + Acrylyl-CoA  (cytosol)
   KEGG R03045; MetaNetX MNXR100691

41. (S)-2-methylbutanoyl-CoA:oxygen 2,3-oxidoreductase, EC 1.3.8.1
   O2 + 2 2-Methylbutyryl-CoA => 2 H2O + 2 Tiglyl-CoA  (cytosol)

42. (2S,3S)-3-Hydroxy-2-methylbutanoyl-CoA hydro-liase, EC 4.2.1.17
   2-methyl-3-hydroxy-butyryl-CoA <=> H2O + Tiglyl-CoA  (cytosol)
   KEGG R04204; MetaNetX MNXR97894

43. Enoyl-CoA-hydratase-1, EC 4.2.1.17
   H2O + H+ + Tiglyl-CoA <=> 3-Hydroxy-2-methyl-butyryl-CoA  (cytosol)

44. (S)-3-Hydroxydodecanoyl-CoA hydro-lyase, EC 4.2.1.17
   (S)-3-Hydroxydodecanoyl-CoA <=> H2O + (2E)-Dodecenoyl-CoA  (cytosol)
   KEGG R04170; MetaNetX MNXR97890

45. (S)-3-Hydroxyhexadecanoyl-CoA hydro-lyase, EC 4.2.1.17
   (S)-3-Hydroxyhexadecanoyl-CoA <=> H2O + (2E)-Hexadecenoyl-CoA  (cytosol)
   KEGG R04738; MetaNetX MNXR97892

46. (S)-Hydroxydecanoyl-CoA hydro-lyase, EC 4.2.1.17
   (S)-Hydroxydecanoyl-CoA <=> H2O + (2E)-Decenoyl-CoA  (cytosol)
   KEGG R04744; MetaNetX MNXR97889

47. (S)-Hydroxyoctanoyl-CoA hydro-lyase, EC 4.2.1.17
   (S)-Hydroxyoctanoyl-CoA <=> H2O + (2E)-Octenoyl-CoA  (cytosol)
   KEGG R04746; MetaNetX MNXR97888

48. (S)-Hydroxyhexanoyl-CoA hydro-lyase, EC 4.2.1.17
   (S)-Hydroxyhexanoyl-CoA <=> H2O + (2E)-Hexenoyl-CoA  (cytosol)
   KEGG R04749; MetaNetX MNXR97886

49. Hexanoyl-CoA:(acceptor) 2,3-oxidoreductase, EC 1.3.8.1
   H+ + FAD + Hexanoyl-CoA <=> FADH2 + (2E)-Hexenoyl-CoA  (cytosol)
   KEGG R04751; MetaNetX MNXR109093

50. 3alpha,7alpha,24-trihydroxy-5beta-cholestanoyl-CoA:NAD+ oxidoreductase, EC 1.1.1.35
   NAD + 3alpha,7alpha,24-Trihydroxy-5beta-cholestanoyl-CoA <=> H+ + NADH + 3alpha,7alpha-Dihydroxy-5beta-24-oxocholestanoyl-CoA  (cytosol)
   Genes: NC_010628_1_4313348_4312551
   KEGG R04810; MetaNetX MNXR109134

51. acetyl-CoA C-acyltransferase, putative / 3-ketoacyl-CoA thiolase, putative, EC 2.3.1.16
   CoA + 3alpha,7alpha-Dihydroxy-5beta-24-oxocholestanoyl-CoA => Propionyl-CoA + Chenodeoxyglycocholoyl-CoA  (cytosol)

52. 3alpha,7alpha,12alpha,24-tetrahydroxy-5beta-cholestanoyl-CoA:NAD+ oxidoreductase, EC 1.1.1.35
   NAD + 3alpha,7alpha,12alpha,24-Tetrahydroxy-5beta-cholestanoyl-CoA <=> H+ + NADH + 3alpha,7alpha,12alpha-Trihydroxy-5beta-24-oxocholestanoyl-CoA  (cytosol)
   Genes: NC_010628_1_4313348_4312551
   KEGG R04812; MetaNetX MNXR109136

53. 3alpha,7alpha,12alpha,24-tetrahydroxy-5beta-cholestanoyl-CoA:NAD+ oxidoreductase, EC 1.1.1.35
   NAD + (24R,25R)-3alpha,7alpha,12alpha,24-Tetrahydroxy-5beta-cholestan-26- oyl-CoA <=> H+ + NADH + 3alpha,7alpha,12alpha-Trihydroxy-5beta-24-oxocholestanoyl-CoA  (cytosol)
   Genes: NC_010628_1_4313348_4312551

54. (3S)-3-Hydroxyacyl-CoA:NAD+ oxidoreductase, EC 1.1.1.35
   NAD + (Hydroxymethylphenyl)succinyl-CoA <=> H+ + NADH + Benzoylsuccinyl-CoA  (cytosol)
   Genes: NC_010628_1_4313348_4312551
   KEGG R05575; MetaNetX MNXR109693

55. cis-2-Methyl-5-isopropylhexa-2,5-dienoyl-CoA hydro-lyase, EC 4.2.1.17
   H2O + cis-2-Methyl-5-isopropylhexa-2,5-dienoyl-CoA <=> 3-Hydroxy-2,6-dimethyl-5-methylene-heptanoyl-CoA  (cytosol)
   KEGG R06411; MetaNetX MNXR110228

56. trans-2-Methyl-5-isopropylhexa-2,5-dienoyl-CoA hydro-lyase, EC 4.2.1.17
   H2O + trans-2-Methyl-5-isopropylhexa-2,5-dienoyl-CoA <=> 3-Hydroxy-2,6-dimethyl-5-methylene-heptanoyl-CoA  (cytosol)
   KEGG R06412; MetaNetX MNXR110229

57. (S)-3-hydroxyacyl-CoA:NAD+ oxidoreductase, EC 1.1.1.35
   H+ + NADH + 3-Oxoadipyl-CoA => NAD + (3S)-3-Hydroxyadipyl-CoA  (cytosol)
   Genes: NC_010628_1_4313348_4312551
   KEGG R06941; MetaNetX MNXR100555

58. (3S)-3-hydroxyacyl-CoA hydro-lyase, EC 4.2.1.17
   H2O + 5-Carboxy-2-pentenoyl-CoA <=> H+ + (3S)-3-Hydroxyadipyl-CoA  (cytosol)
   MetaNetX MNXR110666

59. FACOAL140(ISO), EC 6.2.1.3
   ATP + CoA + fa1 => PPi + AMP + fa1coa  (cytosol)
   Genes: NC_010628_1_2510864_2509407

60. FACOAL150(anteiso), EC 6.2.1.3
   ATP + CoA + fa4 => PPi + AMP + fa4coa  (cytosol)
   Genes: NC_010628_1_2510864_2509407

61. FACOAL150(ISO), EC 6.2.1.3
   ATP + CoA + fa3 => PPi + AMP + fa3coa  (cytosol)
   Genes: NC_010628_1_2510864_2509407

62. FACOAL160(ISO), EC 6.2.1.3
   ATP + CoA + fa6 => PPi + AMP + fa6coa  (cytosol)
   Genes: NC_010628_1_2510864_2509407

63. FACOAL170(anteiso), EC 6.2.1.3
   ATP + CoA + fa12 => PPi + AMP + fa12coa  (cytosol)
   Genes: NC_010628_1_2510864_2509407

64. FACOAL170(ISO), EC 6.2.1.3
   ATP + CoA + fa11 => PPi + AMP + fa11coa  (cytosol)
   Genes: NC_010628_1_2510864_2509407

65. acyl-coenzyme A ligase, EC 6.2.1.3
   ATP + CoA + Myristic acid => PPi + H+ + AMP + Myristoyl-CoA  (cytosol)
   Genes: NC_010628_1_2510864_2509407

66. (3S)-3-Hydroxyacyl-CoA hydro-lyase, EC 4.2.1.17
   (S)-3-Hydroxyacyl-CoA <=> H2O + trans-2-Enoyl-CoA  (cytosol)
   KEGG R02685; MetaNetX MNXR107667

67. (3R)-3-Hydroxyacyl-CoA hydro-lyase, EC 4.2.1.17
   (R)-3-Hydroxyacyl-CoA <=> H2O + cis-2,3-Dehydroacyl-CoA  (cytosol)
   KEGG R03224; MetaNetX MNXR108030

68. rxn07679, EC 4.2.1.17
   3-Hydroxy-OPC8-CoA <=> H2O + trans-2-Enoyl-OPC8-CoA  (cytosol)
   KEGG R07889; MetaNetX MNXR111472

69. rxn07683, EC 4.2.1.17
   3-Hydroxy-OPC6-CoA <=> H2O + trans-2-Enoyl-OPC6-CoA  (cytosol)
   KEGG R07893; MetaNetX MNXR111476

70. rxn07687, EC 4.2.1.17
   3-Hydroxy-OPC4-CoA <=> H2O + trans-2-Enoyl-OPC4-CoA  (cytosol)
   KEGG R07897; MetaNetX MNXR111480

71. 3-hydroxy-5-methylhex-4-enoyl-CoA hydro-lyase, EC 4.2.1.17
   H2O + (2E)-5-Methylhexa-2,4-dienoyl-CoA <=> 3-Hydroxy-5-methylhex-4-enoyl-CoA  (cytosol)
   KEGG R08093; MetaNetX MNXR111672

72. 3-hydroxy-5-methylhex-4-enoyl-CoA:NAD+ oxidoreductase, EC 1.1.1.35
   NAD + 3-Hydroxy-5-methylhex-4-enoyl-CoA <=> H+ + NADH + 5-Methyl-3-oxo-4-hexenoyl-CoA  (cytosol)
   Genes: NC_010628_1_4313348_4312551
   KEGG R08094; MetaNetX MNXR111673

73. 3-hydroxyacyl-CoA dehydratase (3-hydroxyoctadecanoyl-CoA), EC 4.2.1.17
   (S)-3-Hydroxyoctadecanoyl-CoA <=> H2O + (2E)-Octadecenoyl-CoA  (cytosol)

74. fatty-acid-CoA ligase (decanoate transport via vectoral Co-A coupling), EC 6.2.1.3
   ATP [cytosol] + CoA [cytosol] + H+ [extracellular space] + Decanoate [extracellular space] => PPi [cytosol] + 2 H+ [cytosol] + AMP [cytosol] + Decanoyl-CoA [cytosol]
   Genes: NC_010628_1_2510864_2509407

75. fatty-acid-CoA ligase (dodecanoate transport via vectoral Co-A coupling), EC 6.2.1.3
   ATP [cytosol] + CoA [cytosol] + H+ [extracellular space] + ddca [extracellular space] => PPi [cytosol] + 2 H+ [cytosol] + AMP [cytosol] + Lauroyl-CoA [cytosol]
   Genes: NC_010628_1_2510864_2509407

76. fatty-acid-CoA ligase (tetradecanoate transport via vectoral Co-A coupling), EC 6.2.1.3
   ATP [cytosol] + CoA [cytosol] + H+ [extracellular space] + Myristic acid [extracellular space] => PPi [cytosol] + 2 H+ [cytosol] + AMP [cytosol] + Myristoyl-CoA [cytosol]
   Genes: NC_010628_1_2510864_2509407

77. fatty-acid-CoA ligase (tetradecenoate transport via vectoral Co-A coupling), EC 6.2.1.3
   ATP [cytosol] + CoA [cytosol] + H+ [extracellular space] + tetradecenoate [extracellular space] => PPi [cytosol] + H+ [cytosol] + AMP [cytosol] + Tetradecenoyl-CoA [cytosol]
   Genes: NC_010628_1_2510864_2509407

78. fatty-acid-CoA ligase (hexadecanoate transport via vectoral Co-A coupling), EC 6.2.1.3
   ATP [cytosol] + CoA [cytosol] + H+ [extracellular space] + Palmitate [extracellular space] => PPi [cytosol] + 2 H+ [cytosol] + AMP [cytosol] + Palmitoyl-CoA [cytosol]
   Genes: NC_010628_1_2510864_2509407

79. fatty-acid-CoA ligase (hexadecenoate transport via vectoral Co-A coupling), EC 6.2.1.3
   ATP [cytosol] + CoA [cytosol] + H+ [extracellular space] + hexadecenoate [extracellular space] => PPi [cytosol] + H+ [cytosol] + AMP [cytosol] + Hexadecenoyl-CoA [cytosol]
   Genes: NC_010628_1_2510864_2509407

80. fatty-acid-CoA ligase (octadecanoate transport via vectoral Co-A coupling), EC 6.2.1.3
   ATP [cytosol] + CoA [cytosol] + H+ [extracellular space] + ocdca [extracellular space] => PPi [cytosol] + 2 H+ [cytosol] + AMP [cytosol] + strcoa [cytosol]
   Genes: NC_010628_1_2510864_2509407

81. fatty-acid-CoA ligase (octadecenoate transport via vectoral Co-A coupling), EC 6.2.1.3
   ATP [cytosol] + CoA [cytosol] + H+ [extracellular space] + octadecenoate [extracellular space] => PPi [cytosol] + H+ [cytosol] + AMP [cytosol] + Octadecenoyl-CoA [cytosol]
   Genes: NC_010628_1_2510864_2509407

82. fatty-acid-CoA ligase (hexanoate transport via vectoral Co-A coupling), EC 6.2.1.3
   ATP [cytosol] + CoA [cytosol] + H+ [extracellular space] + Hexanoate [extracellular space] => PPi [cytosol] + 2 H+ [cytosol] + AMP [cytosol] + Hexanoyl-CoA [cytosol]
   Genes: NC_010628_1_2510864_2509407

83. fatty-acid-CoA ligase (octanoate transport via vectoral Co-A coupling), EC 6.2.1.3
   ATP [cytosol] + CoA [cytosol] + H+ [extracellular space] + octanoate [extracellular space] => PPi [cytosol] + 2 H+ [cytosol] + AMP [cytosol] + Octanoyl-CoA [cytosol]
   Genes: NC_010628_1_2510864_2509407

84. 3-hydroxyacyl-CoA dehydrogenase (3-oxooctadecanoyl-CoA), EC 1.1.1.35
   NAD + (S)-3-Hydroxyoctadecanoyl-CoA => H+ + NADH + 3-Oxostearoyl-CoA  (cytosol)
   Genes: NC_010628_1_4313348_4312551

85. 3-ketoacyl-CoA thiolase, EC 2.3.1.16
   CoA + 3-Oxostearoyl-CoA => H+ + Acetyl-CoA + Palmitoyl-CoA  (cytosol)

86. octanoyl-CoA ligase, EC 6.2.1.3
   ATP + CoA + octanoate => PPi + H+ + AMP + Octanoyl-CoA  (cytosol)
   Genes: NC_010628_1_2510864_2509407
   MetaNetX MNXR99205

87. fatty-acid--CoA ligase (octadecynoate), EC 6.2.1.3
   ATP + CoA + octadecynoate => PPi + AMP + Octadecynoyl-CoA  (cytosol)
   Genes: NC_010628_1_2510864_2509407

88. acyl-coenzyme A ligase, EC 6.2.1.3
   ATP + CoA + ocdca => PPi + H+ + AMP + strcoa  (cytosol)
   Genes: NC_010628_1_2510864_2509407
   MetaNetX MNXR99164

89. acyl-coenzyme A ligase, EC 6.2.1.3
   ATP + CoA + ddca => PPi + H+ + AMP + Lauroyl-CoA  (cytosol)
   Genes: NC_010628_1_2510864_2509407
   MetaNetX MNXR120051

90. fatty-acid--CoA ligase (decanoate), peroxisomal, EC 6.2.1.3
   ATP + CoA + Decanoate => PPi + H+ + AMP + Decanoyl-CoA  (cytosol)
   Genes: NC_010628_1_2510864_2509407
   MetaNetX MNXR118203

91. fatty-acid--CoA ligase (Iso-C16:1), EC 6.2.1.3
   ATP + CoA + Fatty acid (Iso-C16:1) <=> PPi + H+ + AMP + Iso-C16:1 CoA  (cytosol)
   Genes: NC_010628_1_2510864_2509407

92. fatty-acid--CoA ligase (anteiso-C17:1), EC 6.2.1.3
   ATP + CoA + Fatty acid (Anteiso-C17:1) <=> PPi + H+ + AMP + Anteiso-C17:1 CoA  (cytosol)
   Genes: NC_010628_1_2510864_2509407

93. fatty-acid--CoA ligase (Iso-C17:1), EC 6.2.1.3
   ATP + CoA + Fatty acid (Iso-C17:1) <=> PPi + H+ + AMP + Iso-C17:1 CoA  (cytosol)
   Genes: NC_010628_1_2510864_2509407

94. fatty-acid--CoA ligase (Iso-C14:0), EC 6.2.1.3
   ATP + CoA + fa1 => PPi + AMP + Iso-C14:0 CoA  (cytosol)
   Genes: NC_010628_1_2510864_2509407

95. fatty-acid--CoA ligase (anteiso-C15:0), EC 6.2.1.3
   ATP + CoA + fa4 => PPi + AMP + Anteiso-C15:0 CoA  (cytosol)
   Genes: NC_010628_1_2510864_2509407

96. fatty-acid--CoA ligase (Iso-C15:0), EC 6.2.1.3
   ATP + CoA + fa3 => PPi + AMP + Iso-C15:0 CoA  (cytosol)
   Genes: NC_010628_1_2510864_2509407

97. fatty-acid--CoA ligase (Iso-C16:0), EC 6.2.1.3
   ATP + CoA + fa6 => PPi + AMP + Iso-C16:0 CoA  (cytosol)
   Genes: NC_010628_1_2510864_2509407

98. fatty-acid--CoA ligase (Iso-C17:0), EC 6.2.1.3
   ATP + CoA + fa11 => PPi + AMP + Iso-C17:0 CoA  (cytosol)
   Genes: NC_010628_1_2510864_2509407

99. acyl coa transferase (c18:1(c9)), EC 6.2.1.3
   ATP + CoA + Oleate => PPi + H+ + AMP + cis-octadec-9-enoyl-coa  (cytosol)
   Genes: NC_010628_1_2510864_2509407
   MetaNetX MNXR122919

100. 3-Hydroxy-2-methylpropanoate:NAD+ oxidoreductase, EC 1.1.1.35
   NAD + (2R)-3-hydroxy-2-methylpropanoate <=> H+ + NADH + (2S)-2-methyl-3-oxopropanoate  (cytosol)
   Genes: NC_010628_1_4313348_4312551

Genes: NC_010628_1_2510864_2509407, NC_010628_1_4313348_4312551, NC_010628_1_4313345_4312551

Subsystem: oleate beta-oxidation